chitin degradation II (Vibrio) in an organism or community that the file does not name
Subsystem of 1_base (AuReMe/MeneVal), a genome-scale metabolic model of an organism or community that the file does not name. It holds 3 reactions and 3 genes.

reaction | equation | compartment | EC | gene rule | PMID
3.2.1.14-RXN: Probable bifunctional chitinase/lysozyme precursor | chitin + H2O => 2 a chitodextrin | cytosol | - | (c2049) or (c4109) | -
RXN-12626: chitotriose β-N-acetylglucosaminidase | N,N',N''-triacetylchitotriose + H2O => N,N'-diacetylchitobiose + N-Acetyl-D-glucosamine | cytosol | - | c1380 | -
RXN-12625: N,N'-diacetylchitobiose β-N-acetylglucosaminidase | N,N'-diacetylchitobiose + H2O => 2 N-Acetyl-D-glucosamine | cytosol | - | c1380 | -

Genes: c2049, c4109, c1380